Pathway: Biosynthesis of nucleotide sugars - Parasteatoda tepidariorum (common house spider)
KEGG pathway ptep01250
Organism: Parasteatoda tepidariorum (common house spider) (Eukaryotes > Animals > other Arthropods > Chelicerates)
Projected from a reference pathway through KEGG orthologs, so not all of it need apply to this organism.
Class: Pathway map

UDP-GlcNAc biosynthesis, eukaryotes, Fru-6P => UDP-GlcNAc (module M00892, complete in this genome)
1) D-Fructose 6-phosphate => D-Glucosamine 6-phosphate. L-Glutamine + D-Fructose 6-phosphate <=> L-Glutamate + D-Glucosamine 6-phosphate (R00768, EC 2.6.1.16). Catalysed by glutamine---fructose-6-phosphate transaminase (isomerizing): 107450521.
2) D-Glucosamine 6-phosphate => N-Acetyl-D-glucosamine 6-phosphate. Acetyl-CoA + D-Glucosamine 6-phosphate <=> CoA + N-Acetyl-D-glucosamine 6-phosphate (R02058, EC 2.3.1.4). Catalysed by glucosamine-phosphate N-acetyltransferase: Gnpnat (107457437).
3) N-Acetyl-D-glucosamine 6-phosphate <=> N-Acetyl-alpha-D-glucosamine 1-phosphate (R08193, EC 5.4.2.3). Catalysed by phosphoacetylglucosamine mutase: nst (107456870).
4) N-Acetyl-alpha-D-glucosamine 1-phosphate => UDP-N-acetyl-alpha-D-glucosamine. UTP + N-Acetyl-alpha-D-glucosamine 1-phosphate <=> Diphosphate + UDP-N-acetyl-alpha-D-glucosamine (R00416, EC 2.7.7.23). Catalysed by UDP-N-acetylglucosamine/UDP-N-acetylgalactosamine diphosphorylase: mmy (107446185).

UDP-Glc biosynthesis, Glc => UDP-Glc (module M00549, complete in this genome)
1) alpha-D-Glucose => alpha-D-Glucose 6-phosphate. ATP + alpha-D-Glucose <=> ADP + alpha-D-Glucose 6-phosphate (R01786, EC 2.7.1.1). Catalysed by hexokinase: 107436704, 107436868, 107439181, 107447593, 107450998.
2) alpha-D-Glucose 6-phosphate => D-Glucose 1-phosphate. D-Glucose 1-phosphate <=> alpha-D-Glucose 6-phosphate (R00959, EC 5.4.2.2). Catalysed by phosphoglucomutase: Pgm1 (107440952); phosphoglucomutase / phosphopentomutase: Pgm2a (107445219).
3) D-Glucose 1-phosphate => UDP-glucose. UTP + D-Glucose 1-phosphate <=> Diphosphate + UDP-glucose (R00289, EC 2.7.7.9). Catalysed by UTP--glucose-1-phosphate uridylyltransferase: UGP (107446318), 107452659.

GDP-Man biosynthesis, Man => GDP-Man (module M01015, complete in this genome)
1) D-Mannose => D-Mannose 6-phosphate. ATP + D-Mannose <=> ADP + D-Mannose 6-phosphate (R01326, EC 2.7.1.1). Catalysed by hexokinase: 107436704, 107436868, 107439181, 107447593, 107450998.
2) D-Mannose 6-phosphate <=> D-Mannose 1-phosphate (R01818, EC 5.4.2.8). Catalysed by phosphomannomutase: 107444602, 107444617.
3) D-Mannose 1-phosphate => GDP-mannose. GTP + D-Mannose 1-phosphate <=> Diphosphate + GDP-mannose (R00885, EC 2.7.7.13). Catalysed by mannose-1-phosphate guanylyltransferase: Gmppa (107440912), Gmppb (107449741).

UDP-Gal biosynthesis, Gal => UDP-Gal (module M00554, complete in this genome)
1) alpha-D-Galactose => alpha-D-Galactose 1-phosphate. ATP + alpha-D-Galactose <=> ADP + alpha-D-Galactose 1-phosphate (R01092, EC 2.7.1.6). Catalysed by galactokinase: 107452728.
2) alpha-D-Galactose 1-phosphate => UDP-alpha-D-galactose. UDP-glucose + alpha-D-Galactose 1-phosphate <=> D-Glucose 1-phosphate + UDP-alpha-D-galactose (R00955, EC 2.7.7.12). Catalysed by UDPglucose--hexose-1-phosphate uridylyltransferase: Galt (107448462).

GDP-L-Fuc biosynthesis, GDP-Man => GDP-L-Fuc (module M01016, complete in this genome)
1) GDP-mannose => GDP-4-dehydro-6-deoxy-D-mannose. GDP-mannose <=> GDP-4-dehydro-6-deoxy-D-mannose + H2O (R00888, EC 4.2.1.47). Catalysed by GDPmannose 4,6-dehydratase: Gmd (107439246).
2) GDP-4-dehydro-6-deoxy-D-mannose => GDP-L-fucose. GDP-L-fucose + NADP+ <=> GDP-4-dehydro-6-deoxy-D-mannose + NADPH + H+ (R05692, EC 1.1.1.271). Catalysed by GDP-L-fucose synthase: Gmer (107453854).

GDP-L-Fuc biosynthesis, L-Fuc => GDP-L-Fuc (module M01001, complete in this genome)
1) L-Fucose => L-Fucose 1-phosphate. ATP + L-Fucose <=> ADP + L-Fucose 1-phosphate (R03161, EC 2.7.1.52). Catalysed by fucokinase: 107443266.
2) L-Fucose 1-phosphate => GDP-L-fucose. GTP + L-Fucose 1-phosphate <=> Diphosphate + GDP-L-fucose (R01951, EC 2.7.7.30). Catalysed by fucose-1-phosphate guanylyltransferase: 107447390.

CMP-Neu5Ac/Neu5Gc biosynthesis, animals, UDP-GlcNAc => CMP-Neu5Ac => CMP-Neu5Gc (module M00955, partly present)
1) UDP-N-acetyl-alpha-D-glucosamine => N-Acetyl-D-mannosamine. Reaction R00414. No gene is listed for this step.
2) N-Acetyl-D-mannosamine => N-Acetyl-D-mannosamine 6-phosphate. Reaction R02705. No gene is listed for this step.
3) N-Acetyl-D-mannosamine 6-phosphate => N-Acetylneuraminate 9-phosphate. N-Acetylneuraminate 9-phosphate + Orthophosphate <=> N-Acetyl-D-mannosamine 6-phosphate + Phosphoenolpyruvate + H2O (R04435, EC 2.5.1.56, 2.5.1.57). Catalysed by sialic acid synthase: NANS (107452120).
4) N-Acetylneuraminate 9-phosphate => N-Acetylneuraminate. N-Acetylneuraminate 9-phosphate + H2O <=> N-Acetylneuraminate + Orthophosphate (R01805, EC 3.1.3.29). Catalysed by N-acylneuraminate-9-phosphatase: 107455633.
5) N-Acetylneuraminate <=> CMP-N-acetylneuraminate. CTP + N-Acetylneuraminate <=> Diphosphate + CMP-N-acetylneuraminate (R01117, EC 2.7.7.43). Catalysed by N-acylneuraminate/3-deoxy-D-glycero-D-galacto-nononate cytidylyltransferase: Csas (107440108).
6) CMP-N-acetylneuraminate <=> CMP-N-glycoloylneuraminate. Reaction R01115. No gene is listed for this step.

UDP-Xyl/L-Ara biosynthesis, UDP-Glc => UDP-Xyl => UDP-L-Ala (module M00997, partly present)
1) UDP-glucose => UDP-glucuronate. UDP-glucose + H2O + 2 NAD+ <=> UDP-glucuronate + 2 NADH + 2 H+ (R00286, EC 1.1.1.22). Catalysed by UDPglucose 6-dehydrogenase: sgl (107450015).
2) UDP-glucuronate => UDP-D-xylose. UDP-glucuronate <=> UDP-D-xylose + CO2 (R01384, EC 4.1.1.35). Catalysed by UDP-glucuronate decarboxylase: 107450248.
3) UDP-D-xylose <=> UDP-L-arabinose. Reaction R01473. No gene is listed for this step.

Further reactions
  D-Fructose 6-phosphate <=> D-Mannose 6-phosphate. D-Mannose 6-phosphate <=> D-Fructose 6-phosphate (R00772, EC 5.3.1.8). Catalysed by mannose-6-phosphate isomerase: Mpi (107453041).
  N-Acetyl-alpha-D-galactosamine 1-phosphate => UDP-N-acetyl-D-galactosamine. UTP + N-Acetyl-alpha-D-galactosamine 1-phosphate <=> Diphosphate + UDP-N-acetyl-D-galactosamine (R10183, EC 2.7.7.83). Catalysed by UDP-N-acetylglucosamine/UDP-N-acetylgalactosamine diphosphorylase: mmy.
  D-Mannose 6-phosphate => 3-Deoxy-D-glycero-D-galacto-non-2-ulopyranosonate 9-phosphate. Phosphoenolpyruvate + D-Mannose 6-phosphate + H2O <=> 3-Deoxy-D-glycero-D-galacto-non-2-ulopyranosonate 9-phosphate + Orthophosphate (R11439, EC 2.5.1.132). Catalysed by sialic acid synthase: NANS.
  3-Deoxy-D-glycero-D-galacto-non-2-ulopyranosonate => CMP-3-deoxy-D-glycero-D-galacto-non-2-ulopyranosonate. CTP + 3-Deoxy-D-glycero-D-galacto-non-2-ulopyranosonate <=> Diphosphate + CMP-3-deoxy-D-glycero-D-galacto-non-2-ulopyranosonate (R11441, EC 2.7.7.92). Catalysed by N-acylneuraminate/3-deoxy-D-glycero-D-galacto-nononate cytidylyltransferase: Csas.
  myo-Inositol => D-Glucuronate. myo-Inositol + Oxygen <=> D-Glucuronate + H2O (R01184, EC 1.13.99.1). Catalysed by inositol oxygenase: Miox (107448110).
  N-Acetyl-D-glucosamine => N-Acetyl-D-glucosamine 6-phosphate. ATP + N-Acetyl-D-glucosamine <=> ADP + N-Acetyl-D-glucosamine 6-phosphate (R01201, EC 2.7.1.59). Catalysed by N-acetylglucosamine kinase: Nagk (107442405).
  UDP-glucose <=> UDP-alpha-D-galactose (R00291, EC 5.1.3.2). Catalysed by UDP-glucose 4-epimerase: Gale (107451283), 107456512.
  alpha-D-Glucose 6-phosphate <=> D-Fructose 6-phosphate (R13199, EC 5.3.1.9). Catalysed by glucose-6-phosphate isomerase: Pgi (107457122).
  D-Fructose => D-Fructose 6-phosphate. ATP + D-Fructose <=> ADP + D-Fructose 6-phosphate (R00760, EC 2.7.1.1). Catalysed by hexokinase: 107436704, 107436868, 107439181, 107447593, 107450998.
  D-Glucosamine => D-Glucosamine 6-phosphate. ATP + D-Glucosamine <=> ADP + D-Glucosamine 6-phosphate (R01961, EC 2.7.1.1). Catalysed by hexokinase: 107436704, 107436868, 107439181, 107447593, 107450998.
  N-Acetyl-D-galactosamine => N-Acetyl-alpha-D-galactosamine 1-phosphate. N-Acetyl-D-galactosamine + ATP <=> N-Acetyl-alpha-D-galactosamine 1-phosphate + ADP (R08967, EC 2.7.1.157). Catalysed by N-acetylgalactosamine kinase: Galk (107440195).

Modules complete in this genome
  UDP-Glc biosynthesis, Glc => UDP-Glc (M00549)
  UDP-Gal biosynthesis, Gal => UDP-Gal (M00554)
  UDP-GlcNAc biosynthesis, eukaryotes, Fru-6P => UDP-GlcNAc (M00892)
  GDP-L-Fuc biosynthesis, GDP-Man => GDP-L-Fuc (M01016)
  UDP-GlcNAc biosynthesis, GlcNAc => UDP-GlcNAc (M01003)
  GDP-Man biosynthesis, Man => GDP-Man (M01015)
  GDP-L-Fuc biosynthesis, L-Fuc => GDP-L-Fuc (M01001)
  GDP-Man biosynthesis, Fru-6P => GDP-Man (M01000)
